# Metabolic pathways - Jatrophihabitans sp. GAS493
KEGG pathway jat01100
Organism: Jatrophihabitans sp. GAS493 (Prokaryotes > Bacteria > Actinomycetota > Jatrophihabitans)
Genes are placed on KEGG's reference pathway by orthology. The organism may not use every step.
Only part of this genome's gene assignments is listed here.
Class: Pathway map

Citrate cycle, first carbon oxidation, oxaloacetate => 2-oxoglutarate (module M00010, complete in this genome):
(1) Oxaloacetate + Acetyl-CoA <=> Citrate. Reaction R00351.
(2) Citrate <=> Isocitrate. Reaction R01325 then R01900 or R01324.
(3) Isocitrate <=> 2-Oxoglutarate. Isocitrate + NADP+ <=> Oxalosuccinate + NADPH + H+ (R01899, EC 1.1.1.42). Catalysed by isocitrate dehydrogenase: SAMN05892883_1409. Then: Oxalosuccinate <=> 2-Oxoglutarate + CO2 (R00268, EC 1.1.1.42). Catalysed by isocitrate dehydrogenase: SAMN05892883_1409. Alternatively: Isocitrate + NADP+ <=> 2-Oxoglutarate + CO2 + NADPH + H+ (R00267, EC 1.1.1.42). Catalysed by isocitrate dehydrogenase: SAMN05892883_1409.

Leucine biosynthesis, 2-oxoisovalerate => 2-oxoisocaproate (module M00432, complete in this genome):
(1) 3-Methyl-2-oxobutanoic acid + Acetyl-CoA <=> alpha-Isopropylmalate. alpha-Isopropylmalate + CoA <=> Acetyl-CoA + 3-Methyl-2-oxobutanoic acid + H2O (R01213, EC 2.3.3.13). Catalysed by 2-isopropylmalate synthase: SAMN05892883_2680.
(2) alpha-Isopropylmalate => (2R,3S)-3-Isopropylmalate. alpha-Isopropylmalate <=> 2-Isopropylmaleate + H2O (R03968, EC 4.2.1.33). Catalysed by 3-isopropylmalate/(R)-2-methylmalate dehydratase small subunit: SAMN05892883_2697. Then: (2R,3S)-3-Isopropylmalate <=> 2-Isopropylmaleate + H2O (R04001, EC 4.2.1.33). Catalysed by 3-isopropylmalate/(R)-2-methylmalate dehydratase small subunit: SAMN05892883_2697.
(3) (2R,3S)-3-Isopropylmalate <=> 4-Methyl-2-oxopentanoate. Reaction R04426 then R01652.

UDP-Glc biosynthesis, Glc => UDP-Glc (module M00549, complete in this genome):
(1) alpha-D-Glucose <=> alpha-D-Glucose 6-phosphate. ATP + alpha-D-Glucose <=> ADP + alpha-D-Glucose 6-phosphate (R01786, EC 2.7.1.2). Catalysed by glucokinase: SAMN05892883_2925.
(2) alpha-D-Glucose 6-phosphate <=> D-Glucose 1-phosphate. D-Glucose 1-phosphate <=> alpha-D-Glucose 6-phosphate (R00959, EC 5.4.2.2). Catalysed by phosphoglucomutase: SAMN05892883_0441.
(3) D-Glucose 1-phosphate <=> UDP-glucose. Reaction R00289.

Lipoic acid biosynthesis, plants and bacteria, octanoyl-ACP => dihydrolipoyl-E2/H (module M00881, complete in this genome):
(1) Octanoyl-[acp] <=> [Lipoyl-carrier protein E2]-N6-octanoyl-L-lysine. Reaction R12427.
(2) [Lipoyl-carrier protein E2]-N6-octanoyl-L-lysine <=> Enzyme N6-(dihydrolipoyl)lysine. [Lipoyl-carrier protein E2]-N6-octanoyl-L-lysine + [Fe-S] cluster scaffold protein carrying a [4Fe-4S]2+ cluster + 2 S-Adenosyl-L-methionine + 2 Reduced [2Fe-2S] ferredoxin + 8 H+ <=> Enzyme N6-(dihydrolipoyl)lysine + [Fe-S] cluster scaffold protein + 2 Hydrogen sulfide + 4 Fe2+ + 2 L-Methionine + 2 5'-Deoxyadenosine + 2 Oxidized [2Fe-2S] ferredoxin (R12423, EC 2.8.1.8). Catalysed by lipoyl synthase: SAMN05892883_3598.
(3) From the substrate of step 1: Octanoyl-[acp] <=> [Glycine cleavage system H]-N6-octanoyl-L-lysine. Reaction R12428.
(4) [Glycine cleavage system H]-N6-octanoyl-L-lysine <=> Dihydrolipoylprotein. [Glycine cleavage system H]-N6-octanoyl-L-lysine + [Fe-S] cluster scaffold protein carrying a [4Fe-4S]2+ cluster + 2 S-Adenosyl-L-methionine + 2 Reduced [2Fe-2S] ferredoxin + 8 H+ <=> Dihydrolipoylprotein + [Fe-S] cluster scaffold protein + 2 Hydrogen sulfide + 4 Fe2+ + 2 L-Methionine + 2 5'-Deoxyadenosine + 2 Oxidized [2Fe-2S] ferredoxin (R12424, EC 2.8.1.8). Catalysed by lipoyl synthase: SAMN05892883_3598.

Threonine biosynthesis, aspartate => homoserine => threonine (module M00018, partly present):
(1) L-Aspartate <=> 4-Phospho-L-aspartate. Reaction R00480.
(2) 4-Phospho-L-aspartate <=> L-Aspartate 4-semialdehyde. L-Aspartate 4-semialdehyde + Orthophosphate + NADP+ <=> 4-Phospho-L-aspartate + NADPH + H+ (R02291, EC 1.2.1.11). Catalysed by aspartate-semialdehyde dehydrogenase: SAMN05892883_1324.
(3) L-Aspartate 4-semialdehyde <=> L-Homoserine. Reaction R01773 or R01775.
(4) L-Homoserine <=> O-Phospho-L-homoserine. ATP + L-Homoserine <=> ADP + O-Phospho-L-homoserine (R01771, EC 2.7.1.39). Catalysed by homoserine kinase: SAMN05892883_2590.
(5) O-Phospho-L-homoserine <=> L-Threonine. O-Phospho-L-homoserine + H2O <=> L-Threonine + Orthophosphate (R01466, EC 4.2.3.1). Catalysed by threonine synthase: SAMN05892883_0159.

Glycogen degradation, glycogen => glucose-6P (module M00855, partly present):
(1) Starch <=> D-Glucose 1-phosphate. Starch + Orthophosphate <=> Amylose + D-Glucose 1-phosphate (R02111, EC 2.4.1.1). Catalysed by glycogen phosphorylase: SAMN05892883_2639.
(2) D-Glucose 1-phosphate <=> D-Glucose 6-phosphate (R08639, EC 5.4.2.2). Catalysed by phosphoglucomutase: SAMN05892883_0441.

Further reactions:
  Acetoacetyl-[acp] <=> (3R)-3-Hydroxybutanoyl-[acyl-carrier protein]. (3R)-3-Hydroxybutanoyl-[acyl-carrier protein] + NADP+ <=> Acetoacetyl-[acp] + NADPH + H+ (R04533, EC 1.1.1.100). Catalysed by 3-oxoacyl-[acyl-carrier protein] reductase: SAMN05892883_0820.
  3-Oxohexanoyl-[acp] <=> (3R)-3-Hydroxyhexanoyl-[acyl-carrier protein]. (3R)-3-Hydroxyhexanoyl-[acyl-carrier protein] + NADP+ <=> 3-Oxohexanoyl-[acp] + NADPH + H+ (R04953, EC 1.1.1.100). Catalysed by 3-oxoacyl-[acyl-carrier protein] reductase: SAMN05892883_0820.
  3-Oxooctanoyl-[acp] <=> (3R)-3-Hydroxyoctanoyl-[acyl-carrier protein]. (3R)-3-Hydroxyoctanoyl-[acyl-carrier protein] + NADP+ <=> 3-Oxooctanoyl-[acp] + NADPH + H+ (R04536, EC 1.1.1.100). Catalysed by 3-oxoacyl-[acyl-carrier protein] reductase: SAMN05892883_0820.
  3-Oxodecanoyl-[acp] <=> (3R)-3-Hydroxydecanoyl-[acyl-carrier protein]. (3R)-3-Hydroxydecanoyl-[acyl-carrier protein] + NADP+ <=> 3-Oxodecanoyl-[acp] + NADPH (R04534, EC 1.1.1.100). Catalysed by 3-oxoacyl-[acyl-carrier protein] reductase: SAMN05892883_0820.
  3-Oxododecanoyl-[acp] <=> (3R)-3-Hydroxydodecanoyl-[acyl-carrier protein]. (3R)-3-Hydroxydodecanoyl-[acyl-carrier protein] + NADP+ <=> 3-Oxododecanoyl-[acp] + NADPH + H+ (R04964, EC 1.1.1.100). Catalysed by 3-oxoacyl-[acyl-carrier protein] reductase: SAMN05892883_0820.
  3-Oxotetradecanoyl-[acp] <=> (3R)-3-Hydroxytetradecanoyl-[acyl-carrier protein]. (3R)-3-Hydroxytetradecanoyl-[acyl-carrier protein] + NADP+ <=> 3-Oxotetradecanoyl-[acp] + NADPH + H+ (R04566, EC 1.1.1.100). Catalysed by 3-oxoacyl-[acyl-carrier protein] reductase: SAMN05892883_0820.
  3-Oxohexadecanoyl-[acp] <=> (3R)-3-Hydroxypalmitoyl-[acyl-carrier protein]. (3R)-3-Hydroxypalmitoyl-[acyl-carrier protein] + NADP+ <=> 3-Oxohexadecanoyl-[acp] + NADPH + H+ (R04543, EC 1.1.1.100). Catalysed by 3-oxoacyl-[acyl-carrier protein] reductase: SAMN05892883_0820.
  3-Oxopalmitoyl-CoA <=> Tetradecanoyl-CoA + Acetyl-CoA. Tetradecanoyl-CoA + Acetyl-CoA <=> CoA + 3-Oxopalmitoyl-CoA (R03991, EC 2.3.1.16). Catalysed by acetyl-CoA acyltransferase: SAMN05892883_1278, SAMN05892883_3827.
  3-Oxotetradecanoyl-CoA <=> Lauroyl-CoA + Acetyl-CoA. Lauroyl-CoA + Acetyl-CoA <=> CoA + 3-Oxotetradecanoyl-CoA (R03858, EC 2.3.1.16). Catalysed by acetyl-CoA acyltransferase: SAMN05892883_1278, SAMN05892883_3827.
  3-Oxododecanoyl-CoA <=> Decanoyl-CoA + Acetyl-CoA. Decanoyl-CoA + Acetyl-CoA <=> CoA + 3-Oxododecanoyl-CoA (R04742, EC 2.3.1.16). Catalysed by acetyl-CoA acyltransferase: SAMN05892883_1278, SAMN05892883_3827.
  3-Oxodecanoyl-CoA <=> Octanoyl-CoA + Acetyl-CoA. Octanoyl-CoA + Acetyl-CoA <=> CoA + 3-Oxodecanoyl-CoA (R03778, EC 2.3.1.16). Catalysed by acetyl-CoA acyltransferase: SAMN05892883_1278, SAMN05892883_3827.
  3-Oxooctanoyl-CoA <=> Hexanoyl-CoA + Acetyl-CoA. Hexanoyl-CoA + Acetyl-CoA <=> CoA + 3-Oxooctanoyl-CoA (R04747, EC 2.3.1.16). Catalysed by acetyl-CoA acyltransferase: SAMN05892883_1278, SAMN05892883_3827.
  3-Oxohexanoyl-CoA <=> Butanoyl-CoA + Acetyl-CoA. Acetyl-CoA + Butanoyl-CoA <=> CoA + 3-Oxohexanoyl-CoA (R01177, EC 2.3.1.16). Catalysed by acetyl-CoA acyltransferase: SAMN05892883_1278, SAMN05892883_3827.
  Acetoacetyl-CoA <=> Acetyl-CoA. 2 Acetyl-CoA <=> CoA + Acetoacetyl-CoA (R00238, EC 2.3.1.16). Catalysed by acetyl-CoA acyltransferase: SAMN05892883_1278, SAMN05892883_3827.
  Succinate <=> Fumarate. Quinone + Succinate <=> Hydroquinone + Fumarate (R02164, EC 1.3.5.1). Catalysed by succinate dehydrogenase flavoprotein subunit: SAMN05892883_1422.
  3-Oxo-OPC8-CoA <=> OPC6-CoA. OPC6-CoA + Acetyl-CoA <=> CoA + 3-Oxo-OPC8-CoA (R07891, EC 2.3.1.16). Catalysed by acetyl-CoA acyltransferase: SAMN05892883_1278, SAMN05892883_3827.
  3-Oxo-OPC6-CoA <=> OPC4-CoA. OPC4-CoA + Acetyl-CoA <=> CoA + 3-Oxo-OPC6-CoA (R07895, EC 2.3.1.16). Catalysed by acetyl-CoA acyltransferase: SAMN05892883_1278, SAMN05892883_3827.
  3-Oxo-OPC4-CoA <=> (+)-7-Isojasmonic acid CoA. (+)-7-Isojasmonic acid CoA + Acetyl-CoA <=> CoA + 3-Oxo-OPC4-CoA (R07899, EC 2.3.1.16). Catalysed by acetyl-CoA acyltransferase: SAMN05892883_1278, SAMN05892883_3827.
  5'-Phosphoribosylglycinamide <=> 5'-Phosphoribosyl-N-formylglycinamide. 10-Formyltetrahydrofolate + 5'-Phosphoribosylglycinamide <=> Tetrahydrofolate + 5'-Phosphoribosyl-N-formylglycinamide (R04325, EC 2.1.2.2). Catalysed by phosphoribosylglycinamide formyltransferase 1: SAMN05892883_1401.
  Aminoimidazole ribotide <=> 5-Carboxyamino-1-(5-phospho-D-ribosyl)imidazole. ATP + Aminoimidazole ribotide + HCO3- <=> ADP + Orthophosphate + 5-Carboxyamino-1-(5-phospho-D-ribosyl)imidazole (R07404, EC 6.3.4.18). Catalysed by 5-(carboxyamino)imidazole ribonucleotide synthase: SAMN05892883_2293.
  1-(5'-Phosphoribosyl)-5-amino-4-imidazolecarboxamide <=> 1-(5'-Phosphoribosyl)-5-formamido-4-imidazolecarboxamide. 10-Formyltetrahydrofolate + 1-(5'-Phosphoribosyl)-5-amino-4-imidazolecarboxamide <=> Tetrahydrofolate + 1-(5'-Phosphoribosyl)-5-formamido-4-imidazolecarboxamide (R04560, EC 2.1.2.3). Catalysed by phosphoribosylaminoimidazolecarboxamide formyltransferase / IMP cyclohydrolase: SAMN05892883_1402.
  1-(5'-Phosphoribosyl)-5-formamido-4-imidazolecarboxamide <=> IMP. IMP + H2O <=> 1-(5'-Phosphoribosyl)-5-formamido-4-imidazolecarboxamide (R01127, EC 3.5.4.10). Catalysed by phosphoribosylaminoimidazolecarboxamide formyltransferase / IMP cyclohydrolase: SAMN05892883_1402.
  (R)-2,3-Dihydroxy-3-methylbutanoate <=> 3-Methyl-2-oxobutanoic acid. (R)-2,3-Dihydroxy-3-methylbutanoate <=> 3-Methyl-2-oxobutanoic acid + H2O (R04441, EC 4.2.1.9). Catalysed by dihydroxy-acid dehydratase: SAMN05892883_1666, SAMN05892883_2671.
  (R)-2,3-Dihydroxy-3-methylpentanoate <=> (S)-3-Methyl-2-oxopentanoic acid. (R)-2,3-Dihydroxy-3-methylpentanoate <=> (S)-3-Methyl-2-oxopentanoic acid + H2O (R05070, EC 4.2.1.9). Catalysed by dihydroxy-acid dehydratase: SAMN05892883_1666, SAMN05892883_2671.
  alpha-D-Glucose 6-phosphate <=> D-Fructose 6-phosphate (R13199, EC 5.3.1.9). Catalysed by glucose-6-phosphate isomerase: SAMN05892883_2299.
  Glutaryl-CoA <=> Crotonoyl-CoA. Glutaryl-CoA + Electron-transferring flavoprotein <=> Crotonoyl-CoA + Reduced electron-transferring flavoprotein + CO2 (R02488, EC 1.3.8.6). Catalysed by glutaryl-CoA dehydrogenase: SAMN05892883_4037.
  1,4-Dihydroxy-2-naphthoyl-CoA <=> 1,4-Dihydroxy-2-naphthoate. 1,4-Dihydroxy-2-naphthoyl-CoA + H2O <=> 1,4-Dihydroxy-2-naphthoate + CoA (R07262, EC 3.1.2.28). Catalysed by 1,4-dihydroxy-2-naphthoyl-CoA hydrolase: SAMN05892883_3141.
  alpha-D-Glucose 6-phosphate <=> beta-D-Glucose 6-phosphate (R02739, EC 5.3.1.9). Catalysed by glucose-6-phosphate isomerase: SAMN05892883_2299.
  2-Phosphoglycolate <=> Glycolate. 2-Phosphoglycolate + H2O <=> Glycolate + Orthophosphate (R01334, EC 3.1.3.18). Catalysed by phosphoglycolate phosphatase: SAMN05892883_2649.
  3-Ketoglutaryl-[acp] methyl ester <=> 3-Hydroxyglutaryl-[acp] methyl ester. 3-Ketoglutaryl-[acp] methyl ester + NADPH + H+ <=> 3-Hydroxyglutaryl-[acp] methyl ester + NADP+ (R10116, EC 1.1.1.100). Catalysed by 3-oxoacyl-[acyl-carrier protein] reductase: SAMN05892883_0820.
  3-Ketopimeloyl-[acp] methyl ester <=> 3-Hydroxypimeloyl-[acp] methyl ester. 3-Ketopimeloyl-[acp] methyl ester + NADPH + H+ <=> 3-Hydroxypimeloyl-[acp] methyl ester + NADP+ (R10120, EC 1.1.1.100). Catalysed by 3-oxoacyl-[acyl-carrier protein] reductase: SAMN05892883_0820.
  GTP <=> 2,5-Diamino-6-(5-phospho-D-ribosylamino)pyrimidin-4(3H)-one. GTP + 4 H2O <=> Formate + 2,5-Diamino-6-(5-phospho-D-ribosylamino)pyrimidin-4(3H)-one + 2 Orthophosphate (R00425, EC 3.5.4.25). Catalysed by 3,4-dihydroxy 2-butanone 4-phosphate synthase / GTP cyclohydrolase II: SAMN05892883_2973.
  D-Ribulose 5-phosphate <=> L-3,4-Dihydroxybutan-2-one 4-phosphate. D-Ribulose 5-phosphate <=> L-3,4-Dihydroxybutan-2-one 4-phosphate + Formate (R07281, EC 4.1.99.12). Catalysed by 3,4-dihydroxy 2-butanone 4-phosphate synthase / GTP cyclohydrolase II: SAMN05892883_2973.
  Demethylmenaquinol <=> Menaquinol. Demethylmenaquinol + S-Adenosyl-L-methionine <=> Menaquinol + S-Adenosyl-L-homocysteine (R09736, EC 2.1.1.163). Catalysed by demethylmenaquinone methyltransferase / 2-methoxy-6-polyprenyl-1,4-benzoquinol methylase: SAMN05892883_0266.
  2-Methoxy-6-all-trans-polyprenyl-1,4-benzoquinol <=> 5-Methoxy-2-methyl-3-(all-trans-polyprenyl)benzene-1,4-diol. S-Adenosyl-L-methionine + 2-Methoxy-6-all-trans-polyprenyl-1,4-benzoquinol <=> S-Adenosyl-L-homocysteine + 5-Methoxy-2-methyl-3-(all-trans-polyprenyl)benzene-1,4-diol (R09737, EC 2.1.1.201). Catalysed by demethylmenaquinone methyltransferase / 2-methoxy-6-polyprenyl-1,4-benzoquinol methylase: SAMN05892883_0266.
  meso-2,6-Diaminoheptanedioate <=> L-Lysine. meso-2,6-Diaminoheptanedioate <=> L-Lysine + CO2 (R00451, EC 4.1.1.20). Catalysed by diaminopimelate decarboxylase: SAMN05892883_2587.
  N-Succinyl-2-L-amino-6-oxoheptanedioate <=> N-Succinyl-LL-2,6-diaminoheptanedioate. N-Succinyl-LL-2,6-diaminoheptanedioate + 2-Oxoglutarate <=> N-Succinyl-2-L-amino-6-oxoheptanedioate + L-Glutamate (R04475, EC 2.6.1.17). Catalysed by acetylornithine/N-succinyldiaminopimelate aminotransferase: SAMN05892883_2998.
  Adenosyl cobinamide <=> Adenosyl cobinamide phosphate. Adenosyl cobinamide + ATP <=> Adenosyl cobinamide phosphate + ADP (R05221, EC 2.7.1.156). Catalysed by adenosylcobinamide kinase / adenosylcobinamide-phosphate guanylyltransferase: SAMN05892883_3672.
  Adenosyl cobinamide <=> Adenosyl cobinamide phosphate. Adenosyl cobinamide + GTP <=> Adenosyl cobinamide phosphate + GDP (R06558, EC 2.7.1.156). Catalysed by adenosylcobinamide kinase / adenosylcobinamide-phosphate guanylyltransferase: SAMN05892883_3672.
  Adenosyl cobinamide phosphate <=> Adenosine-GDP-cobinamide. Adenosyl cobinamide phosphate + GTP <=> Adenosine-GDP-cobinamide + Diphosphate (R05222, EC 2.7.7.62). Catalysed by adenosylcobinamide kinase / adenosylcobinamide-phosphate guanylyltransferase: SAMN05892883_3672.
  trans-Cinnamate <=> cis-3-(3-Carboxyethenyl)-3,5-cyclohexadiene-1,2-diol. trans-Cinnamate + Oxygen + NADH + H+ <=> cis-3-(3-Carboxyethenyl)-3,5-cyclohexadiene-1,2-diol + NAD+ (R06783, EC 1.14.12.19). Catalysed by 3-phenylpropionate/trans-cinnamate dioxygenase ferredoxin component: SAMN05892883_3174.
  Phenylacetyl-CoA <=> 2-(1,2-Epoxy-1,2-dihydrophenyl)acetyl-CoA. Phenylacetyl-CoA + Oxygen + NADPH + H+ <=> 2-(1,2-Epoxy-1,2-dihydrophenyl)acetyl-CoA + H2O + NADP+ (R09838, EC 1.14.13.149). Catalysed by ring-1,2-phenylacetyl-CoA epoxidase subunit PaaD: SAMN05892883_2141.
  3-Oxoadipyl-CoA <=> Succinyl-CoA. Succinyl-CoA + Acetyl-CoA <=> CoA + 3-Oxoadipyl-CoA (R00829, EC 2.3.1.16). Catalysed by acetyl-CoA acyltransferase: SAMN05892883_1278, SAMN05892883_3827.
  N-Acetyl-L-glutamate 5-semialdehyde <=> N-Acetylornithine. N-Acetylornithine + 2-Oxoglutarate <=> N-Acetyl-L-glutamate 5-semialdehyde + L-Glutamate (R02283, EC 2.6.1.11). Catalysed by acetylornithine/N-succinyldiaminopimelate aminotransferase: SAMN05892883_2998.
  Anthraniloyl-CoA <=> 2-Methylquinolin-4-ol. Anthraniloyl-CoA + 2 Malonyl-CoA <=> 2-Methylquinolin-4-ol + 3 CO2 + 3 CoA (R12049, EC 2.3.1.-). Catalysed by acyl carrier protein: SAMN05892883_4226.
  Pantetheine 4'-phosphate <=> Dephospho-CoA. ATP + Pantetheine 4'-phosphate <=> Diphosphate + Dephospho-CoA (R03035, EC 2.7.7.3). Catalysed by pantetheine-phosphate adenylyltransferase: SAMN05892883_2722.
  Adenosine <=> Inosine. Adenosine + H2O <=> Inosine + Ammonia (R01560, EC 3.5.4.4). Catalysed by adenosine deaminase: SAMN05892883_1442.
  Carbamoyl phosphate <=> N-Carbamoyl-L-aspartate. Carbamoyl phosphate + L-Aspartate <=> Orthophosphate + N-Carbamoyl-L-aspartate (R01397, EC 2.1.3.2). Catalysed by aspartate carbamoyltransferase catalytic subunit: SAMN05892883_2942.
  Orotidine 5'-phosphate <=> UMP. Orotidine 5'-phosphate <=> UMP + CO2 (R00965, EC 4.1.1.23). Catalysed by orotidine-5'-phosphate decarboxylase: SAMN05892883_2949.
  4-Imidazolone-5-propanoate <=> N-Formimino-L-glutamate. 4-Imidazolone-5-propanoate + H2O <=> N-Formimino-L-glutamate (R02288, EC 3.5.2.7). Catalysed by imidazolonepropionase: SAMN05892883_0693.
  (2S)-Lactyl-2-diphospho-5'-guanosine + 7,8-Didemethyl-8-hydroxy-5-deazariboflavin <=> Coenzyme F420-0. 7,8-Didemethyl-8-hydroxy-5-deazariboflavin + (2S)-Lactyl-2-diphospho-5'-guanosine <=> Coenzyme F420-0 + GMP (R09398, EC 2.7.8.28). Catalysed by LPPG:FO 2-phospho-L-lactate transferase: SAMN05892883_2327.
  D-Glucose 1-phosphate <=> ADP-glucose. ATP + D-Glucose 1-phosphate <=> Diphosphate + ADP-glucose (R00948, EC 2.7.7.27). Catalysed by glucose-1-phosphate adenylyltransferase: SAMN05892883_4307.
  Maltodextrin <=> 1-alpha-D-[(1->4)-alpha-D-Glucosyl](n-1)-alpha-D-glucopyranoside (R01824, EC 5.4.99.15). Catalysed by (1->4)-alpha-D-glucan 1-alpha-D-glucosylmutase: SAMN05892883_3222.
  Futalosine <=> Dehypoxanthine futalosine. Futalosine + H2O <=> Dehypoxanthine futalosine + Hypoxanthine (R08587, EC 3.2.2.26). Catalysed by futalosine hydrolase: SAMN05892883_0137.
  UDP-N-acetyl-alpha-D-glucosamine <=> UDP-N-acetyl-3-(1-carboxyvinyl)-D-glucosamine. Phosphoenolpyruvate + UDP-N-acetyl-alpha-D-glucosamine <=> UDP-N-acetyl-3-(1-carboxyvinyl)-D-glucosamine + Orthophosphate (R00660, EC 2.5.1.7). Catalysed by UDP-N-acetylglucosamine 1-carboxyvinyltransferase: SAMN05892883_2611.
  Carbamoyl phosphate <=> L-Citrulline. Carbamoyl phosphate + L-Ornithine <=> Orthophosphate + L-Citrulline (R01398, EC 2.1.3.3). Catalysed by ornithine carbamoyltransferase: SAMN05892883_2999.
  Homogentisate <=> 4-Maleylacetoacetate. Homogentisate + Oxygen <=> 4-Maleylacetoacetate (R02519, EC 1.13.11.5). Catalysed by homogentisate 1,2-dioxygenase: SAMN05892883_1276.
  L-Aspartate <=> beta-Alanine. L-Aspartate <=> beta-Alanine + CO2 (R00489, EC 4.1.1.15). Catalysed by glutamate decarboxylase: SAMN05892883_2158.
  UDP-glucose <=> Amylose. UDP-glucose + Amylose <=> UDP + Amylose (R00292, EC 2.4.1.11). Catalysed by glycogen synthase: SAMN05892883_2651.
  Precursor Z <=> Molybdopterin. Precursor Z + 2 Thiocarboxy-[sulfur-carrier protein] <=> Molybdopterin + 2 Sulfur-carrier protein (R09395, EC 2.8.1.12). Catalysed by molybdopterin synthase catalytic subunit: SAMN05892883_1891.
  IMP <=> Xanthosine 5'-phosphate. IMP + NAD+ + H2O <=> Xanthosine 5'-phosphate + NADH + H+ (R01130, EC 1.1.1.205). Catalysed by IMP dehydrogenase: SAMN05892883_0085.
  (R)-2-Methylmalate <=> 2-Methylmaleate. (R)-2-Methylmalate <=> 2-Methylmaleate + H2O (R03896, EC 4.2.1.35). Catalysed by 3-isopropylmalate/(R)-2-methylmalate dehydratase small subunit: SAMN05892883_2697.
  2-Methylmaleate <=> D-erythro-3-Methylmalate. 2-Methylmaleate + H2O <=> D-erythro-3-Methylmalate (R03898, EC 4.2.1.35). Catalysed by 3-isopropylmalate/(R)-2-methylmalate dehydratase small subunit: SAMN05892883_2697.
  UDP-alpha-D-galactose <=> UDP-glucose. UDP-glucose <=> UDP-alpha-D-galactose (R00291, EC 5.1.3.2). Catalysed by UDP-glucose 4-epimerase: SAMN05892883_0330.
  L-Glutamate <=> 4-Aminobutanoate. L-Glutamate <=> 4-Aminobutanoate + CO2 (R00261, EC 4.1.1.15). Catalysed by glutamate decarboxylase: SAMN05892883_2158.
  3-Oxostearoyl-[acp] <=> (3R)-3-Hydroxyoctadecanoyl-[acyl-carrier protein]. 3-Oxostearoyl-[acp] + NADPH + H+ <=> (3R)-3-Hydroxyoctadecanoyl-[acyl-carrier protein] + NADP+ (R07763, EC 1.1.1.100). Catalysed by 3-oxoacyl-[acyl-carrier protein] reductase: SAMN05892883_0820.
  Hexadecanoyl-[acp] <=> Hexadecenoyl-[acyl-carrier protein]. Hexadecanoyl-[acp] + 2 Reduced ferredoxin + Oxygen + 2 H+ <=> Hexadecenoyl-[acyl-carrier protein] + 2 Oxidized ferredoxin + 2 H2O (R08161, EC 1.14.19.2). Catalysed by acyl-[acyl-carrier protein] desaturase: SAMN05892883_0444.
  Propanoyl-CoA <=> 2-Methylacetoacetyl-CoA. Propanoyl-CoA + Acetyl-CoA <=> CoA + 2-Methylacetoacetyl-CoA (R00927, EC 2.3.1.16). Catalysed by acetyl-CoA acyltransferase: SAMN05892883_1278, SAMN05892883_3827.
  2,5-Dichloro-4-oxohex-2-enedioate <=> 2,5-Dichloro-carboxymethylenebut-2-en-4-olide. 2,5-Dichloro-carboxymethylenebut-2-en-4-olide + H2O <=> 2,5-Dichloro-4-oxohex-2-enedioate (R06835, EC 3.1.1.45). Catalysed by carboxymethylenebutenolidase: SAMN05892883_3051.
  Hydroxypyruvate <=> 2-Hydroxy-3-oxopropanoate (R01394, EC 5.3.1.22). Catalysed by hydroxypyruvate isomerase: SAMN05892883_3057.
  Pyruvate <=> Acetyl-CoA. Pyruvate + CoA + NAD+ <=> Acetyl-CoA + CO2 + NADH + H+ (R00209, EC 1.2.1.104). Catalysed by pyruvate dehydrogenase E2 component (dihydrolipoyllysine-residue acetyltransferase): SAMN05892883_3593.
  3-Sulfino-L-alanine <=> Hypotaurine. 3-Sulfino-L-alanine <=> Hypotaurine + CO2 (R02466, EC 4.1.1.15). Catalysed by glutamate decarboxylase: SAMN05892883_2158.
  Taurine <=> L-Cysteate. L-Cysteate <=> Taurine + CO2 (R01682, EC 4.1.1.15). Catalysed by glutamate decarboxylase: SAMN05892883_2158.
  Enolpyruvoyl-2-diphospho-5'-guanosine <=> Dehydro coenzyme F420-0. Enolpyruvoyl-2-diphospho-5'-guanosine + 7,8-Didemethyl-8-hydroxy-5-deazariboflavin <=> GMP + Dehydro coenzyme F420-0 (R12648, EC 2.7.8.28). Catalysed by LPPG:FO 2-phospho-L-lactate transferase: SAMN05892883_2327.
  2-Oxoglutarate <=> Succinyl-CoA. 2-Oxoglutarate + CoA + NAD+ <=> Succinyl-CoA + CO2 + NADH + H+ (R08549, EC 1.2.1.105). Catalysed by multifunctional 2-oxoglutarate metabolism enzyme: SAMN05892883_2555.
  2-Phenylacetamide <=> Phenylacetic acid. 2-Phenylacetamide + H2O <=> Phenylacetic acid + Ammonia (R02540, EC 3.5.1.4). Catalysed by amidase: SAMN05892883_4303.
  Mandelonitrile <=> Prunasin. Prunasin + H2O <=> Mandelonitrile + D-Glucose (R02558, EC 3.2.1.21). Catalysed by beta-glucosidase: SAMN05892883_1625, SAMN05892883_3761.
  Prunasin <=> Amygdalin. Prunasin + D-Glucose <=> Amygdalin + H2O (R02985, EC 3.2.1.21). Catalysed by beta-glucosidase: SAMN05892883_1625, SAMN05892883_3761.
  Quercetin <=> Isoquercitrin. Isoquercitrin + H2O <=> Quercetin + beta-D-Glucose (R13065, EC 3.2.1.21). Catalysed by beta-glucosidase: SAMN05892883_1625, SAMN05892883_3761.
  dGTP <=> Deoxyguanosine. dGTP + H2O <=> Deoxyguanosine + Triphosphate (R01856, EC 3.1.5.1). Catalysed by dGTPase: SAMN05892883_3884.
  Tetrahydrofolate <=> 5,10-Methenyltetrahydrofolate. 5'-Phosphoribosylglycinamide + 5,10-Methenyltetrahydrofolate + H2O <=> 5'-Phosphoribosyl-N-formylglycinamide + Tetrahydrofolate (R04326, EC 2.1.2.2). Catalysed by phosphoribosylglycinamide formyltransferase 1: SAMN05892883_1401.
  AMP <=> Adenosine. ATP + Adenosine <=> ADP + AMP (R00185, EC 2.7.1.20). Catalysed by adenosine kinase: SAMN05892883_3582.
  Deoxyadenosine <=> Deoxyinosine. Deoxyadenosine + H2O <=> Deoxyinosine + Ammonia (R02556, EC 3.5.4.4). Catalysed by adenosine deaminase: SAMN05892883_1442.
  beta-D-Glucose <=> beta-D-Glucose 6-phosphate. ATP + beta-D-Glucose <=> ADP + beta-D-Glucose 6-phosphate (R01600, EC 2.7.1.2). Catalysed by glucokinase: SAMN05892883_2925.
  Cadaverine <=> 5-Aminopentanal. Cadaverine + H2O + Oxygen <=> 5-Aminopentanal + Ammonia + Hydrogen peroxide (R06740, EC 1.4.3.21). Catalysed by primary-amine oxidase: SAMN05892883_3983.
  alpha-D-Ribose 1-phosphate <=> D-Ribose 5-phosphate (R01057, EC 5.4.2.2). Catalysed by phosphoglucomutase: SAMN05892883_0441.
  1-Phosphatidyl-D-myo-inositol <=> Inositol 1-phosphate. 1-Phosphatidyl-D-myo-inositol + H2O <=> Inositol 1-phosphate + 1,2-Diacyl-sn-glycerol (R03332, EC 3.1.4.3). Catalysed by phospholipase C: SAMN05892883_1206.
  myo-Inositol <=> 2,4,6/3,5-Pentahydroxycyclohexanone. myo-Inositol + NAD+ <=> 2,4,6/3,5-Pentahydroxycyclohexanone + NADH + H+ (R01183, EC 1.1.1.18). Catalysed by myo-inositol 2-dehydrogenase / D-chiro-inositol 1-dehydrogenase: SAMN05892883_2961.
  Triacylated phosphatidyl-myo-inositol monomannoside <=> Triacylated phosphatidyl-myo-inositol dimannoside. GDP-D-mannose + Triacylated phosphatidyl-myo-inositol monomannoside <=> GDP + Triacylated phosphatidyl-myo-inositol dimannoside (R12041, EC 2.4.1.346). Catalysed by phosphatidyl-myo-inositol dimannoside synthase: SAMN05892883_3565.
  Phosphatidyl-myo-inositol monomannoside <=> Phosphatidyl-myo-inositol dimannoside. GDP-D-mannose + Phosphatidyl-myo-inositol monomannoside <=> GDP + Phosphatidyl-myo-inositol dimannoside (R12040, EC 2.4.1.346). Catalysed by phosphatidyl-myo-inositol dimannoside synthase: SAMN05892883_3565.
  2-Polyprenyl-6-methoxy-1,4-benzoquinone <=> 2-Polyprenyl-3-methyl-6-methoxy-1,4-benzoquinone. 2-Polyprenyl-6-methoxy-1,4-benzoquinone + S-Adenosyl-L-methionine <=> 2-Polyprenyl-3-methyl-6-methoxy-1,4-benzoquinone + S-Adenosyl-L-homocysteine (R08774). Catalysed by demethylmenaquinone methyltransferase / 2-methoxy-6-polyprenyl-1,4-benzoquinol methylase: SAMN05892883_0266.
  Sucrose <=> D-Fructose. Sucrose + Amylose <=> D-Fructose + Amylose (R01823, EC 2.4.1.4). Catalysed by amylosucrase: SAMN05892883_0922.
  alpha,alpha-Trehalose <=> D-Glucose. alpha,alpha-Trehalose + Orthophosphate <=> D-Glucose + beta-D-Glucose 1-phosphate (R02727, EC 2.4.1.64). Catalysed by alpha,alpha-trehalose phosphorylase: SAMN05892883_2128.
  Cellobiose <=> D-Glucose. Cellobiose + H2O <=> 2 D-Glucose (R00306, EC 3.2.1.21). Catalysed by beta-glucosidase: SAMN05892883_1625, SAMN05892883_3761.
  Cellodextrin <=> Cellobiose. Cellodextrin + (n-2) H2O <=> (n-2) D-Glucose + Cellobiose (R02887, EC 3.2.1.21). Catalysed by beta-glucosidase: SAMN05892883_1625, SAMN05892883_3761.
  beta-D-Glucoside <=> D-Glucose. beta-D-Glucoside + H2O <=> D-Glucose + ROH (R03527, EC 3.2.1.21). Catalysed by beta-glucosidase: SAMN05892883_1625, SAMN05892883_3761.
  (Indol-3-yl)acetamide <=> Indole-3-acetate. (Indol-3-yl)acetamide + H2O <=> Indole-3-acetate + Ammonia (R03096, EC 3.5.1.4). Catalysed by amidase: SAMN05892883_4303.
  Nicotinate D-ribonucleotide <=> Nicotinate. Nicotinate D-ribonucleotide + Diphosphate + ADP + Orthophosphate <=> Nicotinate + 5-Phospho-alpha-D-ribose 1-diphosphate + ATP + H2O + H+ (R01724, EC 6.3.4.21). Catalysed by nicotinate phosphoribosyltransferase: SAMN05892883_2002.
  4-Guanidinobutanamide <=> 4-Guanidinobutanoate. 4-Guanidinobutanamide + H2O <=> 4-Guanidinobutanoate + Ammonia (R03180, EC 3.5.1.4). Catalysed by amidase: SAMN05892883_4303.
  3-Oxopimeloyl-CoA <=> Glutaryl-CoA. 3-Oxopimeloyl-CoA + CoA <=> Glutaryl-CoA + Acetyl-CoA (R05586, EC 2.3.1.16). Catalysed by acetyl-CoA acyltransferase: SAMN05892883_1278, SAMN05892883_3827.
  ADP-glucose <=> alpha-Maltose 1-phosphate. ADP-glucose + D-Glucose 1-phosphate <=> ADP + alpha-Maltose 1-phosphate (R11530, EC 2.4.1.342). Catalysed by alpha-maltose-1-phosphate synthase: SAMN05892883_4308.
  Naringenin <=> Naringenin 7-O-beta-D-glucoside. Naringenin 7-O-beta-D-glucoside + H2O <=> Naringenin + beta-D-Glucose (R13081, EC 3.2.1.21). Catalysed by beta-glucosidase: SAMN05892883_1625, SAMN05892883_3761.
  Tyramine <=> 4-Hydroxyphenylacetaldehyde. Tyramine + H2O + Oxygen <=> 4-Hydroxyphenylacetaldehyde + Ammonia + Hydrogen peroxide (R02382, EC 1.4.3.21). Catalysed by primary-amine oxidase: SAMN05892883_3983.
  Trehalose dimycolate <=> Mycolic acid. Trehalose dimycolate + H2O <=> Mycolic acid + Trehalose monomycolate (R13279). Catalysed by trehalose dimycolate hydrolase: SAMN05892883_1947.
  1,3-Diaminopropane <=> 3-Aminopropanal. 1,3-Diaminopropane + Oxygen + H2O <=> 3-Aminopropanal + Ammonia + Hydrogen peroxide (R03139, EC 1.4.3.21). Catalysed by primary-amine oxidase: SAMN05892883_3983.
  (S)-4-Hydroxymandelonitrile <=> Dhurrin. Dhurrin + H2O <=> (S)-4-Hydroxymandelonitrile + beta-D-Glucose (R10035, EC 3.2.1.21). Catalysed by beta-glucosidase: SAMN05892883_1625, SAMN05892883_3761.
  Dopamine <=> 3,4-Dihydroxyphenylacetaldehyde. Dopamine + H2O + Oxygen <=> 3,4-Dihydroxyphenylacetaldehyde + Ammonia + Hydrogen peroxide (R04300, EC 1.4.3.21). Catalysed by primary-amine oxidase: SAMN05892883_3983.
  N-Methylputrescine <=> 1-Methylpyrrolinium. N-Methylputrescine + Oxygen + H+ <=> 1-Methylpyrrolinium + Hydrogen peroxide + Ammonia (R04027, EC 1.4.3.21). Catalysed by primary-amine oxidase: SAMN05892883_3983.
  D-Glucose 6-phosphate <=> D-Glucose. ATP + D-Glucose <=> ADP + D-Glucose 6-phosphate (R00299, EC 2.7.1.2). Catalysed by glucokinase: SAMN05892883_2925.
  D-Glucose 6-phosphate <=> D-Fructose 6-phosphate (R00771, EC 5.3.1.9). Catalysed by glucose-6-phosphate isomerase: SAMN05892883_2299.
  Glutathione disulfide <=> Glutathione. Hydrogen peroxide + 2 Glutathione <=> Glutathione disulfide + 2 H2O (R00274, EC 1.11.1.9). Catalysed by glutathione peroxidase: SAMN05892883_0177.
  L-Asparagine <=> L-Aspartate. ATP + L-Aspartate + L-Glutamine + H2O <=> AMP + Diphosphate + L-Asparagine + L-Glutamate (R00578, EC 6.3.5.4). Catalysed by asparagine synthase (glutamine-hydrolysing): SAMN05892883_3580.
  Ethanol <=> Acetaldehyde. Ethanol + NADP+ <=> Acetaldehyde + NADPH + H+ (R00746, EC 1.1.1.2). Catalysed by alcohol dehydrogenase (NADP+): SAMN05892883_3949.
  (R)-S-Lactoylglutathione <=> (R)-Lactate. (R)-S-Lactoylglutathione + H2O <=> Glutathione + (R)-Lactate (R01736, EC 3.1.2.6). Catalysed by hydroxyacylglutathione hydrolase: SAMN05892883_3441.
  Mannitol <=> D-Mannitol 1-phosphate. D-Mannitol 1-phosphate + H2O <=> Mannitol + Orthophosphate (R02167, EC 3.1.3.22). Catalysed by mannitol-1-/sugar-/sorbitol-6-phosphatase: SAMN05892883_3122.
  beta-D-Fructose 6-phosphate <=> alpha-D-Glucose 6-phosphate. alpha-D-Glucose 6-phosphate <=> beta-D-Fructose 6-phosphate (R02740, EC 5.3.1.9). Catalysed by glucose-6-phosphate isomerase: SAMN05892883_2299.
  3-Oxoacyl-[acyl-carrier protein] <=> (3R)-3-Hydroxyacyl-[acyl-carrier protein]. (3R)-3-Hydroxyacyl-[acyl-carrier protein] + NADP+ <=> 3-Oxoacyl-[acyl-carrier protein] + NADPH + H+ (R02767, EC 1.1.1.100). Catalysed by 3-oxoacyl-[acyl-carrier protein] reductase: SAMN05892883_0820.
  L-Selenocysteine <=> L-Alanine + Hydrogen selenide. L-Selenocysteine + Reduced acceptor <=> Hydrogen selenide + L-Alanine + Acceptor (R03599, EC 4.4.1.16). Catalysed by cysteine desulfurase / selenocysteine lyase: SAMN05892883_3172.
  Aminoacetone <=> Methylglyoxal. Aminoacetone + H2O + Oxygen <=> Methylglyoxal + Ammonia + Hydrogen peroxide (R02529, EC 1.4.3.21). Catalysed by primary-amine oxidase: SAMN05892883_3983.
  Glutaminyl-tRNA <=> L-Glutamyl-tRNA(Gln). Glutaminyl-tRNA + L-Glutamate + Orthophosphate + ADP <=> L-Glutamyl-tRNA(Gln) + L-Glutamine + ATP + H2O (R03905, EC 6.3.5.7). Catalysed by aspartyl-tRNA(Asn)/glutamyl-tRNA(Gln) amidotransferase subunit B: SAMN05892883_2667.
  O-1-Alk-1-enyl-2-acyl-sn-glycero-3-phosphoethanolamine <=> 1-Alkenyl-2-acylglycerol. O-1-Alk-1-enyl-2-acyl-sn-glycero-3-phosphoethanolamine + H2O <=> 1-Alkenyl-2-acylglycerol + Ethanolamine phosphate (R07381, EC 3.1.4.3). Catalysed by phospholipase C: SAMN05892883_1206.
  Phenylpropanoate <=> cis-3-(Carboxy-ethyl)-3,5-cyclo-hexadiene-1,2-diol. Phenylpropanoate + Oxygen + NADH + H+ <=> cis-3-(Carboxy-ethyl)-3,5-cyclo-hexadiene-1,2-diol + NAD+ (R06782, EC 1.14.12.19). Catalysed by 3-phenylpropionate/trans-cinnamate dioxygenase ferredoxin component: SAMN05892883_3174.
  cis-2-Chloro-4-carboxymethylenebut-2-en-1,4-olide <=> 2-Chloromaleylacetate. cis-2-Chloro-4-carboxymethylenebut-2-en-1,4-olide + H2O <=> 2-Chloromaleylacetate (R05511, EC 3.1.1.45). Catalysed by carboxymethylenebutenolidase: SAMN05892883_3051.
  4-Fluoromuconolactone <=> 2-Maleylacetate. 4-Fluoromuconolactone + H2O <=> 2-Maleylacetate + Hydrofluoric acid (R08121, EC 3.1.1.45). Catalysed by carboxymethylenebutenolidase: SAMN05892883_3051.
  1D-chiro-Inositol <=> 1-Keto-D-chiro-inositol. 1D-chiro-Inositol + NAD+ <=> 1-Keto-D-chiro-inositol + NADH + H+ (R09951, EC 1.1.1.369). Catalysed by myo-inositol 2-dehydrogenase / D-chiro-inositol 1-dehydrogenase: SAMN05892883_2961.
  Linamarin <=> Acetone cyanohydrin. Linamarin + H2O <=> Acetone cyanohydrin + beta-D-Glucose (R10040, EC 3.2.1.21). Catalysed by beta-glucosidase: SAMN05892883_1625, SAMN05892883_3761.
  Daidzin <=> Daidzein. Daidzin + H2O <=> Daidzein + beta-D-Glucose (R13051, EC 3.2.1.21). Catalysed by beta-glucosidase: SAMN05892883_1625, SAMN05892883_3761.

Other genes on the map:
  SAMN05892883_2608: ATP synthase F1 subcomplex epsilon subunit [K02114]
  SAMN05892883_3576: menaquinol-cytochrome c reductase cytochrome b subunit precursor [K03891; EC 7.1.1.8]

Modules complete in this genome:
  Valine/isoleucine biosynthesis, pyruvate => valine / 2-oxobutanoate => isoleucine (M00019)
  Ornithine biosynthesis, glutamate => ornithine (M00028)
  De novo purine biosynthesis, PRPP + glutamine => IMP (M00048)
  Succinate dehydrogenase, prokaryotes (M00149)
  Citrate cycle, first carbon oxidation, oxaloacetate => 2-oxoglutarate (M00010)
  Citrate cycle, second carbon oxidation, 2-oxoglutarate => oxaloacetate (M00011)
  Glycolysis (Embden-Meyerhof pathway), glucose => pyruvate (M00001)
  Lysine biosynthesis, succinyl-DAP pathway, aspartate => lysine (M00016)
  Coenzyme A biosynthesis, pantothenate => CoA (M00120)
  Cobalamin biosynthesis, cobyrinate a,c-diamide => cobalamin (M00122)
  Cytochrome bc1 complex respiratory unit (M00151)
  UDP-Glc biosynthesis, Glc => UDP-Glc (M00549)
  Galactose degradation, Leloir pathway, galactose => alpha-D-glucose-1P (M00632)
  Isoleucine biosynthesis, threonine => 2-oxobutanoate => isoleucine (M00570)
  F-type ATPase, prokaryotes and chloroplasts (M00157)
  Leucine biosynthesis, 2-oxoisovalerate => 2-oxoisocaproate (M00432)
  beta-Oxidation (M00087)
  Glycogen biosynthesis, glucose-1P => glycogen/starch (M00854)
  Lipoic acid biosynthesis, plants and bacteria, octanoyl-ACP => dihydrolipoyl-E2/H (M00881)
  UDP-MurNAc biosynthesis, Fru-6P => UDP-MurNAc (M00995)
